cyclopropane fatty acid (CFA) biosynthesis in Blautia producta
Subsystem of YL58 (AGStecher/OMM12-Resource), a genome-scale metabolic model of Blautia producta. It holds 5 reactions and 1 gene.

- S-Adenosyl-L-methionine + Phospholipid olefinic fatty acid -> H+ + S-Adenosyl-homocysteine + Phospholipid cyclopropane fatty acid in the cytosol. S-Adenosyl-L-methionine:unsaturated-phospholipid methyltransferase (cyclizing) (EC 2.1.1.79), encoded by QQQ95568_1.
- 2 S-Adenosyl-L-methionine + phosphatidylethanolamine dihexadec-9enoyl -> 3 H+ + 2 S-Adenosyl-homocysteine + cyclopropane phosphatidylethanolamine dihexadec-9,10-cyclo-anoyl in the cytosol. cyclopropane fatty acid synthase (Phosphatidylethanolamine, n-C16:0) (EC 2.1.1.79), encoded by QQQ95568_1.
- 2 S-Adenosyl-L-methionine + Phosphatidylglycerol dihexadec-9-enoyl -> 2 H+ + 2 S-Adenosyl-homocysteine + cyclopropane phosphatidylglycerol dihexadec-9,10-cyclo-anoyl in the cytosol. cyclopropane fatty acid synthase (Phosphatidylglycerol, n-C16:0) (EC 2.1.1.79), encoded by QQQ95568_1.
- 2 S-Adenosyl-L-methionine + phosphatidylethanolamine dioctadec-11-enoyl -> 3 H+ + 2 S-Adenosyl-homocysteine + cyclopropane phosphatidylethanolamine dioctadec-11,12-cyclo-anoyl in the cytosol. cyclopropane fatty acid synthase (Phosphatidylethanolamine, n-C18:0) (EC 2.1.1.79), encoded by QQQ95568_1.
- 2 S-Adenosyl-L-methionine + Phosphatidylglycerol dioctadec-11-enoyl -> 2 H+ + 2 S-Adenosyl-homocysteine + cyclopropane phosphatidylglycerol dioctadec-11,12-cyclo-anoyl in the cytosol. cyclopropane fatty acid synthase (Phosphatidylglycerol, n-C18:0) (EC 2.1.1.79), encoded by QQQ95568_1.